Gut microbiome atlas model msp_0426: Benzoate degradation
Organism: Dialister sp. CAG:486 (metagenomic species pangenome msp_0426)
3 reactions.
The model file names no subsystems; reactions are grouped by the subsystem or pathway that their identifiers have in BiGG, VMH, KEGG or MetaCyc, so a group may be only a fragment of its pathway.

- H+ + Glutaconyl-1-CoA → CO2 + Crotonyl-CoA in the cytosol. Glutaconyl-1-CoA carboxy-lyase (EC 4.1.1.70), no gene assigned.
- H+ + 4-Carboxymuconolactone ⇌ CO2 + 3-oxoadipate-enol-lactone in the cytosol. 4-Carboxymuconolactone carboxy-lyase (EC 4.1.1.44), no gene assigned.
- NADH + H+ + 3-Ketopimelyl-CoA → NAD + 3-Hydroxypimelyl-CoA in the cytosol. 3-hydroxypimeloyl-CoA:NAD+ oxidoreductase (EC 1.1.1.259), no gene assigned.